Pentose phosphate pathway in Lactiplantibacillus plantarum
Subsystem of Lactobacillus plantarum strain ZS2058 (Tjmoutinho/Lactobacillus), a genome-scale metabolic model of Lactiplantibacillus plantarum. It holds 15 reactions and 21 genes.
The model file names no subsystems; reactions are grouped by the subsystem or pathway that their identifiers have in BiGG, VMH, KEGG or MetaCyc, so a group may be only a fragment of its pathway.

reaction | equation | compartment | EC | gene rule | PMID
rxn01108_c: beta-D-Glucose:NAD+ 1-oxoreductase | NAD + beta-D-Glucose <=> NADH + H+ + Gluconolactone | cytosol | 1.1.1.118, 1.1.1.47 | 1590_._153_._peg_._1701 or 1590_._153_._peg_._1701 | -
rxn01109_c: beta-D-Glucose:NADP+ 1-oxoreductase | NADP + beta-D-Glucose <=> NADPH + H+ + Gluconolactone | cytosol | 1.1.1.119, 1.1.1.47 | 1590_._153_._peg_._1701 or 1590_._153_._peg_._1701 | -
rxn00772_c: ATP:D-ribose 5-phosphotransferase | ATP + D-Ribose <=> ADP + H+ + ribose-5-phosphate | cytosol | 2.7.1.15 | 1590_._153_._peg_._1180 or 1590_._153_._peg_._2343 | -
rxn00770_c: ATP:D-ribose-5-phosphate diphosphotransferase | ATP + ribose-5-phosphate <=> AMP + H+ + PRPP | cytosol | 2.7.6.1 | 1590_._153_._peg_._1105 or 1590_._153_._peg_._2797 | -
rxn01200_c: Sedoheptulose-7-phosphate:D-glyceraldehyde-3-phosphate glycolaldehyde transferase | Glyceraldehyde3-phosphate + Sedoheptulose7-phosphate <=> ribose-5-phosphate + D-Xylulose5-phosphate | cytosol | 2.2.1.1 | 1590_._153_._peg_._177 or 1590_._153_._peg_._2240 | -
rxn00778_c: D-Ribose 1,5-phosphomutase | Ribose 1-phosphate <=> ribose-5-phosphate | cytosol | 5.4.2.2, 5.4.2.7 | 1590_._153_._peg_._2395 or 1590_._153_._peg_._2424 | -
rxn01116_c: D-Ribulose-5-phosphate 3-epimerase | D-Ribulose5-phosphate <=> D-Xylulose5-phosphate | cytosol | 5.1.3.1 | 1590_._153_._peg_._626 | -
rxn01187_c: D-Xylulose 5-phosphate D-glyceraldehyde-3-phosphate-lyase (adding phosphate; acetyl-phosphate-forming) | Phosphate + D-Xylulose5-phosphate => H2O + Glyceraldehyde3-phosphate + Acetylphosphate | cytosol | 4.1.2.22, 4.1.2.9 | 1590_._153_._peg_._1508 or 1590_._153_._peg_._2252 | -
rxn01333_c: sedoheptulose-7-phosphate:D-glyceraldehyde-3-phosphate glyceronetransferase | Glyceraldehyde3-phosphate + Sedoheptulose7-phosphate <=> D-fructose-6-phosphate + D-Erythrose4-phosphate | cytosol | 2.2.1.2 | 1590_._153_._peg_._1463 or 1590_._153_._peg_._2241 or 1590_._153_._peg_._2305 | -
rxn01123_c: ATP:2-dehydro-3-deoxy-D-gluconate 6-phosphotransferase | ATP + 2-keto-3-deoxygluconate <=> ADP + H+ + 2-Keto-3-deoxy-6-phosphogluconate | cytosol | 2.7.1.178, 2.7.1.45 | 1590_._153_._peg_._2464 | -
rxn01987_c: Deoxyribokinase | ADP + H+ + deoxyribose-5-phosphate <=> ATP + Thyminose | cytosol | 2.7.1.15 | 1590_._153_._peg_._1180 or 1590_._153_._peg_._2343 | -
rxn01275_c: ATP:D-Gluconate 6-phosphotransferase | ATP + GLCN <=> ADP + H+ + 6-Phospho-D-gluconate | cytosol | 2.7.1.12 | 1590_._153_._peg_._306 or 1590_._153_._peg_._306 | -
rxn01115_c: 6-Phospho-D-gluconate:NADP+ 2-oxidoreductase (decarboxylating) | NADP + 6-Phospho-D-gluconate => NADPH + CO2 + D-Ribulose5-phosphate | cytosol | 1.1.1.351, 1.1.1.44 | 1590_._153_._peg_._307 or 1590_._153_._peg_._555 | -
rxn01975_c: beta-D-Glucose-6-phosphate:NADP+ 1-oxoreductase | NADP + beta-D-Glucose 6-phosphate <=> NADPH + H+ + 6-phospho-D-glucono-1-5-lactone | cytosol | 1.1.1.49 | 1590_._153_._peg_._1527 | -
rxn01476_c: 6-Phospho-D-glucono-1,5-lactone lactonohydrolase | H2O + 6-phospho-D-glucono-1-5-lactone => H+ + 6-Phospho-D-gluconate | cytosol | 3.1.1.31 | 1590_._153_._peg_._1149 | -